A KEGG organism pathway
Organism: Methylacidiphilum caldifontis (Prokaryotes > Bacteria > Verrucomicrobiota > Methylacidiphilum)
The steps and any description are KEGG's general ones. This genome's genes are matched to them by orthology.

Reaction sequence 1:
1) Pyruvate => (S)-2-Acetolactate. (S)-2-Acetolactate + CO2 <=> 2 Pyruvate (R00226, EC 2.2.1.6). Catalysed by acetolactate synthase I/II/III large subunit: ilvB (IT6_05990); acetolactate synthase I/III small subunit: ilvN (IT6_08735).
2) (S)-2-Acetolactate <=> 3-Hydroxy-3-methyl-2-oxobutanoic acid (R05071, EC 1.1.1.86). Catalysed by ketol-acid reductoisomerase: ilvC (IT6_08740).
3) 3-Hydroxy-3-methyl-2-oxobutanoic acid => (R)-2,3-Dihydroxy-3-methylbutanoate. (R)-2,3-Dihydroxy-3-methylbutanoate + NADP+ <=> 3-Hydroxy-3-methyl-2-oxobutanoic acid + NADPH + H+ (R04440, EC 1.1.1.86). Catalysed by ketol-acid reductoisomerase: ilvC.
- Alternative to steps 2-3: (S)-2-Acetolactate => (R)-2,3-Dihydroxy-3-methylbutanoate. (R)-2,3-Dihydroxy-3-methylbutanoate + NADP+ <=> (S)-2-Acetolactate + NADPH + H+ (R04439, EC 1.1.1.86). Catalysed by ketol-acid reductoisomerase: ilvC.
4) (R)-2,3-Dihydroxy-3-methylbutanoate => 3-Methyl-2-oxobutanoic acid. (R)-2,3-Dihydroxy-3-methylbutanoate <=> 3-Methyl-2-oxobutanoic acid + H2O (R04441, EC 4.2.1.9). Catalysed by dihydroxy-acid dehydratase: ilvD (IT6_05700).
5) 3-Methyl-2-oxobutanoic acid <=> L-Valine. L-Valine + 2-Oxoglutarate <=> 3-Methyl-2-oxobutanoic acid + L-Glutamate (R01214, EC 2.6.1.42). Catalysed by branched-chain amino acid aminotransferase: ilvE (IT6_07245).
6) New starting compound: 2-Oxobutanoate => (S)-2-Aceto-2-hydroxybutanoate. Pyruvate + 2-Oxobutanoate <=> (S)-2-Aceto-2-hydroxybutanoate + CO2 (R08648, EC 2.2.1.6). Catalysed by acetolactate synthase I/II/III large subunit: ilvB; acetolactate synthase I/III small subunit: ilvN.
7) (S)-2-Aceto-2-hydroxybutanoate <=> (R)-3-Hydroxy-3-methyl-2-oxopentanoate (R05069, EC 1.1.1.86). Catalysed by ketol-acid reductoisomerase: ilvC.
8) (R)-3-Hydroxy-3-methyl-2-oxopentanoate => (R)-2,3-Dihydroxy-3-methylpentanoate. (R)-2,3-Dihydroxy-3-methylpentanoate + NADP+ <=> (R)-3-Hydroxy-3-methyl-2-oxopentanoate + NADPH + H+ (R05068, EC 1.1.1.86). Catalysed by ketol-acid reductoisomerase: ilvC.
9) (R)-2,3-Dihydroxy-3-methylpentanoate => (S)-3-Methyl-2-oxopentanoic acid. (R)-2,3-Dihydroxy-3-methylpentanoate <=> (S)-3-Methyl-2-oxopentanoic acid + H2O (R05070, EC 4.2.1.9). Catalysed by dihydroxy-acid dehydratase: ilvD.
10) (S)-3-Methyl-2-oxopentanoic acid <=> L-Isoleucine. L-Isoleucine + 2-Oxoglutarate <=> (S)-3-Methyl-2-oxopentanoic acid + L-Glutamate (R02199, EC 2.6.1.42). Catalysed by branched-chain amino acid aminotransferase: ilvE.

Reaction sequence 2:
1) L-Aspartate => 4-Phospho-L-aspartate. ATP + L-Aspartate <=> ADP + 4-Phospho-L-aspartate (R00480, EC 2.7.2.4). Catalysed by aspartate kinase: IT6_05060.
2) 4-Phospho-L-aspartate => L-Aspartate 4-semialdehyde. L-Aspartate 4-semialdehyde + Orthophosphate + NADP+ <=> 4-Phospho-L-aspartate + NADPH + H+ (R02291, EC 1.2.1.11). Catalysed by aspartate-semialdehyde dehydrogenase: IT6_10100.
3) L-Aspartate 4-semialdehyde => (2S,4S)-4-Hydroxy-2,3,4,5-tetrahydrodipicolinate. L-Aspartate 4-semialdehyde + Pyruvate <=> (2S,4S)-4-Hydroxy-2,3,4,5-tetrahydrodipicolinate + H2O (R10147, EC 4.3.3.7). Catalysed by 4-hydroxy-tetrahydrodipicolinate synthase: IT6_04400.
4) (2S,4S)-4-Hydroxy-2,3,4,5-tetrahydrodipicolinate => 2,3,4,5-Tetrahydrodipicolinate. 2,3,4,5-Tetrahydrodipicolinate + NAD+ + H2O <=> (2S,4S)-4-Hydroxy-2,3,4,5-tetrahydrodipicolinate + NADH + H+ (R04198, EC 1.17.1.8). Catalysed by 4-hydroxy-tetrahydrodipicolinate reductase: dapB (IT6_04395). Alternatively: 2,3,4,5-Tetrahydrodipicolinate + NADP+ + H2O <=> (2S,4S)-4-Hydroxy-2,3,4,5-tetrahydrodipicolinate + NADPH + H+ (R04199, EC 1.17.1.8). Catalysed by 4-hydroxy-tetrahydrodipicolinate reductase: dapB.
5) 2,3,4,5-Tetrahydrodipicolinate => LL-2,6-Diaminoheptanedioate. LL-2,6-Diaminoheptanedioate + 2-Oxoglutarate <=> 2,3,4,5-Tetrahydrodipicolinate + L-Glutamate + H2O (R07613, EC 2.6.1.83). Catalysed by LL-diaminopimelate aminotransferase: IT6_07575.
6) LL-2,6-Diaminoheptanedioate <=> meso-2,6-Diaminoheptanedioate (R02735, EC 5.1.1.7). Catalysed by diaminopimelate epimerase: IT6_04405.
7) meso-2,6-Diaminoheptanedioate => L-Lysine. meso-2,6-Diaminoheptanedioate <=> L-Lysine + CO2 (R00451, EC 4.1.1.20). Catalysed by diaminopimelate decarboxylase: lysA (IT6_01335).

Reaction sequence 3:
1) Phosphoenolpyruvate + D-Erythrose 4-phosphate => 2-Dehydro-3-deoxy-D-arabino-heptonate 7-phosphate. Phosphoenolpyruvate + D-Erythrose 4-phosphate + H2O <=> 2-Dehydro-3-deoxy-D-arabino-heptonate 7-phosphate + Orthophosphate (R01826, EC 2.5.1.54). Catalysed by 3-deoxy-7-phosphoheptulonate synthase: IT6_00215.
2) 2-Dehydro-3-deoxy-D-arabino-heptonate 7-phosphate => 3-Dehydroquinate. 2-Dehydro-3-deoxy-D-arabino-heptonate 7-phosphate <=> 3-Dehydroquinate + Orthophosphate (R03083, EC 4.2.3.4). Catalysed by 3-dehydroquinate synthase: aroB (IT6_02070).
3) 3-Dehydroquinate => 3-Dehydroshikimate. 3-Dehydroquinate <=> 3-Dehydroshikimate + H2O (R03084, EC 4.2.1.10). Catalysed by 3-dehydroquinate dehydratase I: IT6_08870.
4) 3-Dehydroshikimate => Shikimate. Shikimate + NADP+ <=> 3-Dehydroshikimate + NADPH + H+ (R02413, EC 1.1.1.25). Catalysed by shikimate dehydrogenase: IT6_06450.
5) Shikimate => Shikimate 3-phosphate. ATP + Shikimate <=> ADP + Shikimate 3-phosphate (R02412, EC 2.7.1.71). Catalysed by shikimate kinase: IT6_07190.
6) Shikimate 3-phosphate => 5-O-(1-Carboxyvinyl)-3-phosphoshikimate. Phosphoenolpyruvate + Shikimate 3-phosphate <=> Orthophosphate + 5-O-(1-Carboxyvinyl)-3-phosphoshikimate (R03460, EC 2.5.1.19). Catalysed by 3-phosphoshikimate 1-carboxyvinyltransferase: aroA (IT6_01450).
7) 5-O-(1-Carboxyvinyl)-3-phosphoshikimate => Chorismate. 5-O-(1-Carboxyvinyl)-3-phosphoshikimate <=> Chorismate + Orthophosphate (R01714, EC 4.2.3.5). Catalysed by chorismate synthase: aroC (IT6_07185).

Reaction sequence 4:
1) Chorismate => Anthranilate. Chorismate + Ammonia <=> Anthranilate + Pyruvate + H2O (R00985, EC 4.1.3.27). Catalysed by anthranilate synthase component I: trpE (IT6_08665); anthranilate synthase component II: IT6_08670. Alternatively: Chorismate + L-Glutamine <=> Anthranilate + Pyruvate + L-Glutamate (R00986, EC 4.1.3.27). Catalysed by anthranilate synthase component I: trpE; anthranilate synthase component II: IT6_08670.
2) Anthranilate => N-(5-Phospho-D-ribosyl)anthranilate. N-(5-Phospho-D-ribosyl)anthranilate + Diphosphate <=> Anthranilate + 5-Phospho-alpha-D-ribose 1-diphosphate (R01073, EC 2.4.2.18). Catalysed by anthranilate phosphoribosyltransferase: trpD (IT6_09720).
3) N-(5-Phospho-D-ribosyl)anthranilate <=> 1-(2-Carboxyphenylamino)-1-deoxy-D-ribulose 5-phosphate (R03509, EC 5.3.1.24). Catalysed by phosphoribosylanthranilate isomerase: IT6_04895.
4) 1-(2-Carboxyphenylamino)-1-deoxy-D-ribulose 5-phosphate => Indoleglycerol phosphate. 1-(2-Carboxyphenylamino)-1-deoxy-D-ribulose 5-phosphate <=> Indoleglycerol phosphate + CO2 + H2O (R03508, EC 4.1.1.48). Catalysed by indole-3-glycerol phosphate synthase: trpC (IT6_04900).
5) Indoleglycerol phosphate => L-Tryptophan. L-Serine + Indoleglycerol phosphate <=> L-Tryptophan + D-Glyceraldehyde 3-phosphate + H2O (R02722, EC 4.2.1.20). Catalysed by tryptophan synthase alpha chain: IT6_05780; tryptophan synthase beta chain: trpB (IT6_04890).

Reaction sequence 5:
1) Glycerone phosphate <=> D-Glyceraldehyde 3-phosphate. D-Glyceraldehyde 3-phosphate <=> Glycerone phosphate (R01015, EC 5.3.1.1). Catalysed by triosephosphate isomerase (TIM): IT6_01525.
2) D-Glyceraldehyde 3-phosphate <=> 3-Phospho-D-glyceroyl phosphate. D-Glyceraldehyde 3-phosphate + Orthophosphate + NAD+ <=> 3-Phospho-D-glyceroyl phosphate + NADH + H+ (R01061, EC 1.2.1.12). Catalysed by glyceraldehyde 3-phosphate dehydrogenase (phosphorylating): gap (IT6_01515).
3) 3-Phospho-D-glyceroyl phosphate <=> 3-Phospho-D-glycerate. ATP + 3-Phospho-D-glycerate <=> ADP + 3-Phospho-D-glyceroyl phosphate (R01512, EC 2.7.2.3). Catalysed by phosphoglycerate kinase: IT6_01520.
4) 3-Phospho-D-glycerate <=> 2-Phospho-D-glycerate. 2-Phospho-D-glycerate <=> 3-Phospho-D-glycerate (R01518, EC 5.4.2.11). Catalysed by 2,3-bisphosphoglycerate-dependent phosphoglycerate mutase: gpmA (IT6_03720).
5) 2-Phospho-D-glycerate <=> Phosphoenolpyruvate. 2-Phospho-D-glycerate <=> Phosphoenolpyruvate + H2O (R00658, EC 4.2.1.11). Catalysed by enolase 1/2/3: eno (IT6_07705).
6) Phosphoenolpyruvate => Pyruvate. ATP + Pyruvate <=> ADP + Phosphoenolpyruvate (R00200, EC 2.7.1.40). Catalysed by pyruvate kinase: IT6_06065, pyk (IT6_06810).

Reaction sequence 6:
1) L-Aspartate => 4-Phospho-L-aspartate. Reaction R00480 (IT6_05060), as in step 1 of reaction sequence 2.
2) 4-Phospho-L-aspartate => L-Aspartate 4-semialdehyde. Reaction R02291 (IT6_10100), as in step 2 of reaction sequence 2.
3) L-Aspartate 4-semialdehyde => L-Homoserine. L-Homoserine + NAD+ <=> L-Aspartate 4-semialdehyde + NADH + H+ (R01773, EC 1.1.1.3). Catalysed by homoserine dehydrogenase: IT6_02910. Alternatively: L-Homoserine + NADP+ <=> L-Aspartate 4-semialdehyde + NADPH + H+ (R01775, EC 1.1.1.3). Catalysed by homoserine dehydrogenase: IT6_02910.
4) L-Homoserine => O-Phospho-L-homoserine. ATP + L-Homoserine <=> ADP + O-Phospho-L-homoserine (R01771, EC 2.7.1.39). Catalysed by homoserine kinase: thrB (IT6_06155).
5) O-Phospho-L-homoserine => L-Threonine. O-Phospho-L-homoserine + H2O <=> L-Threonine + Orthophosphate (R01466, EC 4.2.3.1). Catalysed by threonine synthase: IT6_00600, IT6_02915.

Reaction sequence 7:
1) L-Glutamate => N-Acetyl-L-glutamate. Acetyl-CoA + L-Glutamate <=> CoA + N-Acetyl-L-glutamate (R00259, EC 2.3.1.1). Catalysed by glutamate N-acetyltransferase / amino-acid N-acetyltransferase: argJ (IT6_05965); amino-acid N-acetyltransferase: argA (IT6_07615).
2) N-Acetyl-L-glutamate => N-Acetyl-L-glutamate 5-phosphate. ATP + N-Acetyl-L-glutamate <=> ADP + N-Acetyl-L-glutamate 5-phosphate (R02649, EC 2.7.2.8). Catalysed by acetylglutamate kinase: argB (IT6_05960).
3) N-Acetyl-L-glutamate 5-phosphate => N-Acetyl-L-glutamate 5-semialdehyde. N-Acetyl-L-glutamate 5-semialdehyde + Orthophosphate + NADP+ <=> N-Acetyl-L-glutamate 5-phosphate + NADPH + H+ (R03443, EC 1.2.1.38). Catalysed by N-acetyl-gamma-glutamyl-phosphate reductase: IT6_05970.
4) N-Acetyl-L-glutamate 5-semialdehyde => N-Acetylornithine. N-Acetylornithine + 2-Oxoglutarate <=> N-Acetyl-L-glutamate 5-semialdehyde + L-Glutamate (R02283, EC 2.6.1.11). Catalysed by acetylornithine/N-succinyldiaminopimelate aminotransferase: IT6_05955.
5) N-Acetylornithine => L-Ornithine. N-Acetylornithine + L-Glutamate <=> L-Ornithine + N-Acetyl-L-glutamate (R02282, EC 2.3.1.35). Catalysed by glutamate N-acetyltransferase / amino-acid N-acetyltransferase: argJ.

Reaction sequence 8:
1) D-Fructose 6-phosphate + D-Glyceraldehyde 3-phosphate <=> D-Erythrose 4-phosphate + D-Xylulose 5-phosphate (R01067, EC 2.2.1.1). Catalysed by transketolase: tkt (IT6_00545).
2) D-Erythrose 4-phosphate + D-Fructose 6-phosphate <=> Sedoheptulose 7-phosphate + D-Glyceraldehyde 3-phosphate. Sedoheptulose 7-phosphate + D-Glyceraldehyde 3-phosphate <=> D-Erythrose 4-phosphate + D-Fructose 6-phosphate (R08575, EC 2.2.1.2). Catalysed by transaldolase: tal (IT6_01165).
3) Sedoheptulose 7-phosphate + D-Glyceraldehyde 3-phosphate <=> D-Ribose 5-phosphate + D-Xylulose 5-phosphate (R01641, EC 2.2.1.1). Catalysed by transketolase: tkt.
4) D-Xylulose 5-phosphate <=> D-Ribulose 5-phosphate. D-Ribulose 5-phosphate <=> D-Xylulose 5-phosphate (R01529, EC 5.1.3.1). Catalysed by ribulose-phosphate 3-epimerase: IT6_03690, IT6_08350.
5) D-Ribulose 5-phosphate <=> D-Ribose 5-phosphate. D-Ribose 5-phosphate <=> D-Ribulose 5-phosphate (R01056, EC 5.3.1.6). Catalysed by ribose 5-phosphate isomerase B: rpiB (IT6_07230).

Reaction sequence 9:
1) Oxaloacetate + Acetyl-CoA => Citrate. Citrate + CoA <=> Acetyl-CoA + H2O + Oxaloacetate (R00351, EC 2.3.3.5). Catalysed by 2-methylcitrate synthase: IT6_07775.
2) Citrate => Isocitrate. Citrate <=> cis-Aconitate + H2O (R01325, EC 4.2.1.3). Catalysed by aconitate hydratase: acnA (IT6_01545). Then: Isocitrate <=> cis-Aconitate + H2O (R01900, EC 4.2.1.3). Catalysed by aconitate hydratase: acnA. Alternatively: Citrate <=> Isocitrate (R01324, EC 4.2.1.3). Catalysed by aconitate hydratase: acnA.
3) Isocitrate => 2-Oxoglutarate. Isocitrate + NADP+ <=> Oxalosuccinate + NADPH + H+ (R01899, EC 1.1.1.42). Catalysed by isocitrate dehydrogenase: IT6_01920. Then: Oxalosuccinate <=> 2-Oxoglutarate + CO2 (R00268, EC 1.1.1.42). Catalysed by isocitrate dehydrogenase: IT6_01920. Alternatively: Isocitrate + NADP+ <=> 2-Oxoglutarate + CO2 + NADPH + H+ (R00267, EC 1.1.1.42). Catalysed by isocitrate dehydrogenase: IT6_01920.

Reaction sequence 10:
1) L-Glutamate => L-Glutamyl 5-phosphate. ATP + L-Glutamate <=> ADP + L-Glutamyl 5-phosphate (R00239, EC 2.7.2.11). Catalysed by glutamate 5-kinase: proB (IT6_02340).
2) L-Glutamyl 5-phosphate => L-Glutamate 5-semialdehyde. L-Glutamate 5-semialdehyde + Orthophosphate + NADP+ <=> L-Glutamyl 5-phosphate + NADPH + H+ (R03313, EC 1.2.1.41). Catalysed by glutamate-5-semialdehyde dehydrogenase: IT6_02335.
3) L-Glutamate 5-semialdehyde => (S)-1-Pyrroline-5-carboxylate. L-Glutamate 5-semialdehyde <=> (S)-1-Pyrroline-5-carboxylate + H2O (R03314). Non-enzymatic.
4) (S)-1-Pyrroline-5-carboxylate => L-Proline. L-Proline + NADP+ <=> (S)-1-Pyrroline-5-carboxylate + NADPH + H+ (R01251, EC 1.5.1.2). Catalysed by pyrroline-5-carboxylate reductase: IT6_07195.

Reaction sequence 11:
1) Carbamoyl phosphate + L-Ornithine => L-Citrulline. Carbamoyl phosphate + L-Ornithine <=> Orthophosphate + L-Citrulline (R01398, EC 2.1.3.3). Catalysed by ornithine carbamoyltransferase: argF (IT6_05950).
2) L-Citrulline + L-Aspartate => N-(L-Arginino)succinate. ATP + L-Citrulline + L-Aspartate <=> AMP + Diphosphate + N-(L-Arginino)succinate (R01954, EC 6.3.4.5). Catalysed by argininosuccinate synthase: IT6_09800.
3) N-(L-Arginino)succinate => L-Arginine + Fumarate. N-(L-Arginino)succinate <=> Fumarate + L-Arginine (R01086, EC 4.3.2.1). Catalysed by argininosuccinate lyase: argH (IT6_06240).

Reaction sequence 12:
1) L-Serine => O-Acetyl-L-serine. L-Serine + Acetyl-CoA <=> O-Acetyl-L-serine + CoA (R00586, EC 2.3.1.30). Catalysed by serine O-acetyltransferase: IT6_06440.
2) O-Acetyl-L-serine + Hydrogen sulfide => L-Cysteine. O-Acetyl-L-serine + Hydrogen sulfide <=> L-Cysteine + Acetate (R00897, EC 2.5.1.47). Catalysed by cysteine synthase: cysK (IT6_07355).

Reaction sequence 13 (genes listed for only part of it):
1) L-Aspartate => 4-Phospho-L-aspartate. Reaction R00480 (IT6_05060), as in step 1 of reaction sequence 2.
2) 4-Phospho-L-aspartate => L-Aspartate 4-semialdehyde. Reaction R02291 (IT6_10100), as in step 2 of reaction sequence 2.
3) L-Aspartate 4-semialdehyde => (2S,4S)-4-Hydroxy-2,3,4,5-tetrahydrodipicolinate. Reaction R10147 (IT6_04400), as in step 3 of reaction sequence 2.
4) (2S,4S)-4-Hydroxy-2,3,4,5-tetrahydrodipicolinate => 2,3,4,5-Tetrahydrodipicolinate. Reaction R04198 (dapB), as in step 4 of reaction sequence 2. Alternatively: Reaction R04199 (dapB), as in step 4 of reaction sequence 2.
5) 2,3,4,5-Tetrahydrodipicolinate => N-Succinyl-2-L-amino-6-oxoheptanedioate. Reaction R04365. No gene is listed for this step.
6) N-Succinyl-2-L-amino-6-oxoheptanedioate => N-Succinyl-LL-2,6-diaminoheptanedioate. N-Succinyl-LL-2,6-diaminoheptanedioate + 2-Oxoglutarate <=> N-Succinyl-2-L-amino-6-oxoheptanedioate + L-Glutamate (R04475, EC 2.6.1.17). Catalysed by acetylornithine/N-succinyldiaminopimelate aminotransferase: IT6_05955.
7) N-Succinyl-LL-2,6-diaminoheptanedioate => LL-2,6-Diaminoheptanedioate. N-Succinyl-LL-2,6-diaminoheptanedioate + H2O <=> Succinate + LL-2,6-Diaminoheptanedioate (R02734, EC 3.5.1.18). Catalysed by succinyl-diaminopimelate desuccinylase: IT6_08050.
8) LL-2,6-Diaminoheptanedioate => meso-2,6-Diaminoheptanedioate. Reaction R02735 (IT6_04405), as in step 6 of reaction sequence 2.
9) meso-2,6-Diaminoheptanedioate => L-Lysine. Reaction R00451 (lysA), as in step 7 of reaction sequence 2.

Reaction sequence 14 (genes listed for only part of it):
1) 5-Phospho-alpha-D-ribose 1-diphosphate => 1-(5-Phospho-D-ribosyl)-ATP. 1-(5-Phospho-D-ribosyl)-ATP + Diphosphate <=> ATP + 5-Phospho-alpha-D-ribose 1-diphosphate (R01071, EC 2.4.2.17). Catalysed by ATP phosphoribosyltransferase: IT6_02305.
2) 1-(5-Phospho-D-ribosyl)-ATP => Phosphoribosyl-AMP. Reaction R04035. No gene is listed for this step.
3) Phosphoribosyl-AMP => 5-(5-Phospho-D-ribosylaminoformimino)-1-(5-phosphoribosyl)-imidazole-4-carboxamide. Phosphoribosyl-AMP + H2O <=> 5-(5-Phospho-D-ribosylaminoformimino)-1-(5-phosphoribosyl)-imidazole-4-carboxamide (R04037, EC 3.5.4.19). Catalysed by phosphoribosyl-AMP cyclohydrolase: hisI (IT6_06685).
4) 5-(5-Phospho-D-ribosylaminoformimino)-1-(5-phosphoribosyl)-imidazole-4-carboxamide <=> N-(5'-Phospho-D-1'-ribulosylformimino)-5-amino-1-(5''-phospho-D-ribosyl)-4-imidazolecarboxamide (R04640, EC 5.3.1.16). Catalysed by phosphoribosylformimino-5-aminoimidazole carboxamide ribotide isomerase: hisA (IT6_04415).
5) N-(5'-Phospho-D-1'-ribulosylformimino)-5-amino-1-(5''-phospho-D-ribosyl)-4-imidazolecarboxamide => D-erythro-1-(Imidazol-4-yl)glycerol 3-phosphate. N-(5'-Phospho-D-1'-ribulosylformimino)-5-amino-1-(5''-phospho-D-ribosyl)-4-imidazolecarboxamide + L-Glutamine <=> D-erythro-1-(Imidazol-4-yl)glycerol 3-phosphate + 1-(5'-Phosphoribosyl)-5-amino-4-imidazolecarboxamide + L-Glutamate (R04558, EC 4.3.2.10). Catalysed by imidazole glycerol-phosphate synthase subunit HisF: hisF (IT6_05750); imidazole glycerol-phosphate synthase subunit HisH: hisH (IT6_04410).
6) D-erythro-1-(Imidazol-4-yl)glycerol 3-phosphate => 3-(Imidazol-4-yl)-2-oxopropyl phosphate. D-erythro-1-(Imidazol-4-yl)glycerol 3-phosphate <=> 3-(Imidazol-4-yl)-2-oxopropyl phosphate + H2O (R03457, EC 4.2.1.19). Catalysed by imidazoleglycerol-phosphate dehydratase: hisB (IT6_06000).
7) 3-(Imidazol-4-yl)-2-oxopropyl phosphate => L-Histidinol phosphate. L-Histidinol phosphate + 2-Oxoglutarate <=> 3-(Imidazol-4-yl)-2-oxopropyl phosphate + L-Glutamate (R03243, EC 2.6.1.9). Catalysed by histidinol-phosphate aminotransferase: IT6_07265.
8) L-Histidinol phosphate => L-Histidinol. L-Histidinol phosphate + H2O <=> L-Histidinol + Orthophosphate (R03013, EC 3.1.3.15). Catalysed by histidinol-phosphatase (PHP family): IT6_01780, IT6_08205.
9) L-Histidinol => L-Histidinal. L-Histidinol + NAD+ <=> L-Histidinal + NADH + H+ (R03012, EC 1.1.1.23). Catalysed by histidinol dehydrogenase: hisD (IT6_07435).
10) L-Histidinal => L-Histidine. L-Histidinal + H2O + NAD+ <=> L-Histidine + NADH + H+ (R01163, EC 1.1.1.23). Catalysed by histidinol dehydrogenase: hisD.

Reaction sequence 15 (genes listed for only part of it):
1) L-Aspartate => 4-Phospho-L-aspartate. Reaction R00480 (IT6_05060), as in step 1 of reaction sequence 2.
2) 4-Phospho-L-aspartate => L-Aspartate 4-semialdehyde. Reaction R02291 (IT6_10100), as in step 2 of reaction sequence 2.
3) L-Aspartate 4-semialdehyde => L-Homoserine. Reaction R01773 (IT6_02910), as in step 3 of reaction sequence 6. Alternatively: Reaction R01775 (IT6_02910), as in step 3 of reaction sequence 6.
4) L-Homoserine => O-Succinyl-L-homoserine. Reaction R01777. No gene is listed for this step.
5) O-Succinyl-L-homoserine => L-Cystathionine. Reaction R03260. No gene is listed for this step.
6) From the product of step 3: L-Homoserine => O-Phospho-L-homoserine. Reaction R01771 (thrB), as in step 4 of reaction sequence 6.
7) O-Phospho-L-homoserine => L-Cystathionine. Reaction R13363. No gene is listed for this step.
8) L-Cystathionine => L-Homocysteine. Reaction R01286. No gene is listed for this step.
9) L-Homocysteine => L-Methionine. 5-Methyltetrahydrofolate + L-Homocysteine <=> Tetrahydrofolate + L-Methionine (R00946, EC 2.1.1.13). Catalysed by methionine synthase / methylenetetrahydrofolate reductase (NADH): IT6_09245. Alternatively: 5-Methyltetrahydropteroyltri-L-glutamate + L-Homocysteine <=> Tetrahydropteroyltri-L-glutamate + L-Methionine (R04405, EC 2.1.1.14). Catalysed by 5-methyltetrahydropteroyltriglutamate--homocysteine methyltransferase: metE (IT6_07505).

Reaction sequence 16:
1) Chorismate <=> Prephenate (R01715, EC 5.4.99.5). Catalysed by chorismate mutase / prephenate dehydratase: IT6_01820.
2) Prephenate => 3-(4-Hydroxyphenyl)pyruvate. Prephenate + NAD+ <=> 3-(4-Hydroxyphenyl)pyruvate + CO2 + NADH + H+ (R01728, EC 1.3.1.12). Catalysed by prephenate dehydrogenase: IT6_07260.
3) 3-(4-Hydroxyphenyl)pyruvate => L-Tyrosine. L-Tyrosine + 2-Oxoglutarate <=> 3-(4-Hydroxyphenyl)pyruvate + L-Glutamate (R00734, EC 2.6.1.1, 2.6.1.9). Catalysed by aspartate aminotransferase: IT6_00145; histidinol-phosphate aminotransferase: IT6_07265.

Reaction sequence 17 (genes listed for only part of it):
1) Pyruvate => (R)-2-Methylmalate. Reaction R07399. No gene is listed for this step.
2) (R)-2-Methylmalate => 2-Methylmaleate. (R)-2-Methylmalate <=> 2-Methylmaleate + H2O (R03896, EC 4.2.1.35). Catalysed by 3-isopropylmalate/(R)-2-methylmalate dehydratase large subunit: IT6_02920; 3-isopropylmalate/(R)-2-methylmalate dehydratase small subunit: IT6_09700.
3) 2-Methylmaleate => D-erythro-3-Methylmalate. 2-Methylmaleate + H2O <=> D-erythro-3-Methylmalate (R03898, EC 4.2.1.35). Catalysed by 3-isopropylmalate/(R)-2-methylmalate dehydratase large subunit: IT6_02920; 3-isopropylmalate/(R)-2-methylmalate dehydratase small subunit: IT6_09700.
4) D-erythro-3-Methylmalate => 2-Oxobutanoate. 2-Oxobutanoate + CO2 + NADH + H+ <=> D-erythro-3-Methylmalate + NAD+ (R00994, EC 1.1.1.85). Catalysed by 3-isopropylmalate dehydrogenase: leuB (IT6_09695).

Reaction sequence 18 (genes listed for only part of it):
1) D-Ribulose 5-phosphate + Formaldehyde <=> D-arabino-Hex-3-ulose 6-phosphate. Reaction R05338. No gene is listed for this step.
2) D-arabino-Hex-3-ulose 6-phosphate <=> D-Fructose 6-phosphate. Reaction R05339. No gene is listed for this step.
3) D-Fructose 6-phosphate <=> D-Fructose 1,6-bisphosphate. ATP + D-Fructose 6-phosphate <=> ADP + D-Fructose 1,6-bisphosphate (R00756, EC 2.7.1.11). Catalysed by ATP-dependent phosphofructokinase / diphosphate-dependent phosphofructokinase: IT6_05175.
4) D-Fructose 1,6-bisphosphate <=> D-Glyceraldehyde 3-phosphate. D-Fructose 1,6-bisphosphate <=> Glycerone phosphate + D-Glyceraldehyde 3-phosphate (R01068, EC 4.1.2.13). Catalysed by fructose-bisphosphate aldolase, class II: IT6_07600; fructose-bisphosphate aldolase / 6-deoxy-5-ketofructose 1-phosphate synthase: IT6_05205.

Further reactions:
- L-Methionine => S-Adenosyl-L-methionine. Orthophosphate + Diphosphate + S-Adenosyl-L-methionine <=> ATP + L-Methionine + H2O (R00177, EC 2.5.1.6). Catalysed by S-adenosylmethionine synthetase: IT6_03375.
- S-Adenosyl-L-homocysteine => S-Ribosyl-L-homocysteine. S-Adenosyl-L-homocysteine + H2O <=> S-Ribosyl-L-homocysteine + Adenine (R00194, EC 3.2.2.9). Catalysed by adenosylhomocysteine nucleosidase: IT6_08025.
- 3-Phospho-D-glycerate <=> 3-Phosphonooxypyruvate. 3-Phospho-D-glycerate + NAD+ <=> 3-Phosphonooxypyruvate + NADH + H+ (R01513, EC 1.1.1.95). Catalysed by D-3-phosphoglycerate dehydrogenase / 2-oxoglutarate reductase: IT6_00570.
- Prephenate => Phenylpyruvate. Prephenate <=> Phenylpyruvate + H2O + CO2 (R01373, EC 4.2.1.51). Catalysed by chorismate mutase / prephenate dehydratase: IT6_01820.
- Phenylpyruvate => L-Phenylalanine. L-Phenylalanine + 2-Oxoglutarate <=> Phenylpyruvate + L-Glutamate (R00694, EC 2.6.1.1, 2.6.1.9). Catalysed by aspartate aminotransferase: IT6_00145; histidinol-phosphate aminotransferase: IT6_07265.
- L-Arogenate => L-Phenylalanine. L-Arogenate <=> L-Phenylalanine + H2O + CO2 (R00691, EC 4.2.1.51). Catalysed by chorismate mutase / prephenate dehydratase: IT6_01820.
- D-Ribose 5-phosphate => 5-Phospho-alpha-D-ribose 1-diphosphate. ATP + D-Ribose 5-phosphate <=> AMP + 5-Phospho-alpha-D-ribose 1-diphosphate (R01049, EC 2.7.6.1). Catalysed by ribose-phosphate pyrophosphokinase: IT6_03395.
- 3-Methyl-2-oxobutanoic acid => alpha-Isopropylmalate. alpha-Isopropylmalate + CoA <=> Acetyl-CoA + 3-Methyl-2-oxobutanoic acid + H2O (R01213, EC 2.3.3.13). Catalysed by 2-isopropylmalate synthase: IT6_04700, IT6_08745.
- alpha-Isopropylmalate => (2R,3S)-3-Isopropylmalate. (2R,3S)-3-Isopropylmalate <=> alpha-Isopropylmalate (R10170, EC 4.2.1.33). Catalysed by 3-isopropylmalate/(R)-2-methylmalate dehydratase large subunit: IT6_02920; 3-isopropylmalate/(R)-2-methylmalate dehydratase small subunit: IT6_09700.
- (2R,3S)-3-Isopropylmalate => 4-Methyl-2-oxopentanoate. (2R,3S)-3-Isopropylmalate + NAD+ <=> 4-Methyl-2-oxopentanoate + CO2 + NADH + H+ (R10052, EC 1.1.1.85). Catalysed by 3-isopropylmalate dehydrogenase: leuB.
- L-Aspartate <=> Oxaloacetate. L-Aspartate + 2-Oxoglutarate <=> Oxaloacetate + L-Glutamate (R00355, EC 2.6.1.1). Catalysed by aspartate aminotransferase: IT6_00145.
- L-Glutamate => L-Glutamine. ATP + L-Glutamate + Ammonia <=> ADP + Orthophosphate + L-Glutamine (R00253, EC 6.3.1.2). Catalysed by glutamine synthetase: glnA (IT6_00820).
- Glycine <=> L-Serine. 5,10-Methylenetetrahydrofolate + Glycine + H2O <=> Tetrahydrofolate + L-Serine (R00945, EC 2.1.2.1). Catalysed by glycine hydroxymethyltransferase: IT6_09090.
- (S)-1-Pyrroline-5-carboxylate => L-Proline. L-Proline + NAD+ <=> (S)-1-Pyrroline-5-carboxylate + NADH + H+ (R01248, EC 1.5.1.2). Catalysed by pyrroline-5-carboxylate reductase: IT6_07195.
- O-Phospho-L-serine => L-Cysteine. O-Phospho-L-serine + Hydrogen sulfide <=> L-Cysteine + Orthophosphate (R07274, EC 2.5.1.47). Catalysed by cysteine synthase: cysK.
- L-Histidinol => L-Histidine. L-Histidinol + 2 NAD+ + H2O <=> L-Histidine + 2 NADH + 2 H+ (R01158, EC 1.1.1.23). Catalysed by histidinol dehydrogenase: hisD.
- L-Leucine <=> 4-Methyl-2-oxopentanoate. L-Leucine + 2-Oxoglutarate <=> 4-Methyl-2-oxopentanoate + L-Glutamate (R01090, EC 2.6.1.42). Catalysed by branched-chain amino acid aminotransferase: ilvE.

The pathway described above: Biosynthesis of amino acids - Methylacidiphilum caldifontis
KEGG pathway mcao01230
Class: Pathway map

This map presents a modular architecture of the biosynthesis pathways of twenty amino acids, which may be viewed as consisting of the core part and its extensions. The core part is the KEGG module for conversion of three-carbon compounds from glyceraldehyde-3P to pyruvate, together with the pathways around serine and glycine. This KEGG module is the most conserved one in the KEGG MODULE database and is found in almost all the completely sequenced genomes. The extensions are the pathways containing the reaction modules RM001, RM033, RM032, and RM002 for biosynthesis of branched-chain amino acids (left) and basic amino acids (bottom), and the pathways for biosynthesis of histidine and aromatic amino acids (top right). It is interesting to note that the so-called essential amino acids that cannot be synthesized in human and other organisms generally appear in these extensions. Furthermore, the bottom extension of basic amino acids appears to be most divergent containing multiple pathways for lysine biosynthesis and multiple gene sets for arginine biosynthesis.

Modules complete in this genome:
- Lysine biosynthesis, DAP aminotransferase pathway, aspartate => lysine (M00527)
- Valine/isoleucine biosynthesis, pyruvate => valine / 2-oxobutanoate => isoleucine (M00019)
- Cysteine biosynthesis, serine => cysteine (M00021)
- Shikimate pathway, phosphoenolpyruvate + erythrose-4P => chorismate (M00022)
- Tryptophan biosynthesis, chorismate => tryptophan (M00023)
- Ornithine biosynthesis, glutamate => ornithine (M00028)
- Citrate cycle, first carbon oxidation, oxaloacetate => 2-oxoglutarate (M00010)
- Glycolysis, core module involving three-carbon compounds (M00002)
- PRPP biosynthesis, ribose-5P => PRPP (M00005)
- Pentose phosphate pathway, non-oxidative phase, fructose-6P => ribose-5P (M00007)
- Proline biosynthesis, glutamate => proline (M00015)
- Threonine biosynthesis, aspartate => homoserine => threonine (M00018)
- Leucine biosynthesis, 2-oxoisovalerate => 2-oxoisocaproate (M00432)
- Arginine biosynthesis, ornithine => arginine (M00844)
